Tryptophan metabolism in Riemerella anatipestifer (strain ATCC 11845 / DSM 15868 / JCM 9532 / NCTC 11014)
Subsystem of Path2Models BMID000000141249, a genome-scale metabolic model of Riemerella anatipestifer (strain ATCC 11845 / DSM 15868 / JCM 9532 / NCTC 11014). It holds 9 reactions and 10 genes.
The model assigns no subsystems; reactions are grouped by the KEGG pathway of their KEGG reaction, so a group may be only a fragment of its pathway. Arrows are two-way because the pipeline did not curate directions.

- CoA + acetoacetyl-CoA(4-) <-> 2 acetyl-CoA(4-) in the intracellular. Acetyl-CoA:acetyl-CoA C-acetyltransferase (EC 2.3.1.16, 2.3.1.9), encoded by RIEAN_RS03480 [Riean_0693].
- 2 H(+) + 2 hydrogen peroxide + 2 superoxide + Cinnavalininate <-> 2 3-hydroxyanthranilate + 4 dioxygen in the intracellular. R02670 (EC 1.11.1.21, 1.11.1.6), encoded by RIEAN_RS00195 [Riean_0041] or RIEAN_RS07210 [Riean_1424] or katG [Riean_1381].
- H(+) + (5-hydroxyindol-3-yl)acetate + hydrogen peroxide <-> (5-hydroxyindol-3-yl)acetaldehyde + H2O + dioxygen in the intracellular. 5-hydroxyindoleacetaldehyde:oxygen oxidoreductase (EC 1.2.3.1), encoded by RIEAN_RS05225 [Riean_1036].
- 2 H(+) + NADH(2-) + (5-hydroxyindol-3-yl)acetate <-> (5-hydroxyindol-3-yl)acetaldehyde + H2O + NAD(+) in the intracellular. 5-Hydroxyindoleacetaldehyde:NAD+ oxidoreductase (EC 1.2.1.3), encoded by RIEAN_RS05225 [Riean_1036].
- H(+) + NADH(2-) + acetoacetyl-CoA(4-) <-> (S)-3-hydroxybutanoyl-CoA(4-) + NAD(+) in the intracellular. (S)-3-Hydroxybutanoyl-CoA:NAD+ oxidoreductase (EC 1.1.1.157, 1.1.1.211, 1.1.1.35), encoded by RIEAN_RS00305 [Riean_0064] or RIEAN_RS01205 [Riean_0246].
- H2O + crotonoyl-CoA(4-) <-> (S)-3-hydroxybutanoyl-CoA(4-) in the intracellular. (S)-3-Hydroxybutanoyl-CoA hydro-lyase (EC 4.2.1.-, 4.2.1.116, 4.2.1.17, 4.2.1.55), encoded by RIEAN_RS07200 [Riean_1422].
- CoA + 2-oxoadipate(2-) + NAD(+) <-> NADH(2-) + CO(2) + glutaryl-CoA(5-) in the intracellular. 2-oxoadipate dehydrogenase complex (EC 1.2.1.52, 1.2.4.2, 1.8.1.4, 2.3.1.61), encoded by RIEAN_RS02025 [Riean_0412].
- CO(2) + crotonoyl-CoA(4-) + a reduced electron-transfer flavoprotein <-> Electron-transferring flavoprotein + glutaryl-CoA(5-) in the intracellular. Glutaryl-CoA:(acceptor) 2,3-oxidoreductase (decarboxylating) (EC 1.3.8.6, 1.3.99.7), encoded by RIEAN_RS01595 [Riean_0327].
- H2O + indole-3-acetaldehyde + NAD(+) <-> 2 H(+) + NADH(2-) + indole-3-acetate in the intracellular. Indole-3-acetaldehyde:NAD+ oxidoreductase (EC 1.2.1.3), encoded by RIEAN_RS05225 [Riean_1036].